One subsystem of Path2Models BMID000000141015, a genome-scale metabolic model of Shewanella sp. (strain MR-4): 1 reaction and 1 gene.
The model assigns no subsystems; reactions are grouped by the KEGG pathway of their KEGG reaction, so a group may be only a fragment of its pathway. Arrows are two-way because the pipeline did not curate directions.

1. delta2-isopentenyl-diphosphate:tRNA isopentenyltransferase, EC 2.5.1.75, 2.5.1.8
   Dimethylallyl diphosphate + polynucleotide ⇌ diphosphate(3-) + tRNA containing 6-isopentenyladenosine  (intracellular)
   Genes: Shewmr4_0597

Subsystem: Zeatin biosynthesis